C5-Branched dibasic acid metabolism in Escherichia coli (strain SMS-3-5 / SECEC)
Subsystem of Path2Models BMID000000140355, a genome-scale metabolic model of Escherichia coli (strain SMS-3-5 / SECEC). It holds 11 reactions and 23 genes.
The model assigns no subsystems; reactions are grouped by the KEGG pathway of their KEGG reaction, so a group may be only a fragment of its pathway. Arrows are two-way because the pipeline did not curate directions.

- H2O + citraconate(2-) ⇌ D-erythro-3-methylmalate(2-) in the intracellular. R03898 (EC 4.2.1.35), encoded by EcSMS35_0076 or EcSMS35_0077.
- NADH(2-) + CO(2) + 2-oxobutanoate ⇌ D-erythro-3-methylmalate(2-) + NAD(+) in the intracellular. (2R,3S)-3-methylmalate:NAD+ oxidoreductase (EC 1.1.1.85, 1.1.1.n5), encoded by EcSMS35_0078.
- H2O + citraconate(2-) ⇌ D-citramalate(2-) in the intracellular. (R)-2-Methylmalate hydro-lyase (EC 4.2.1.35), encoded by EcSMS35_0076 or EcSMS35_0077.
- H(+) + 2 pyruvate ⇌ CO(2) + 2-acetyllactate in the intracellular. pyruvate:pyruvate acetaldehydetransferase (decarboxylating) (EC 2.2.1.6, 4.1.3.18), encoded by EcSMS35_0083 or EcSMS35_0084 or EcSMS35_4037 or EcSMS35_4038 or EcSMS35_4134 or EcSMS35_4135 or MetaCyc_GHHB_83_MONOMER or MetaCyc_GHHB_84_MONOMER or MetaCyc_GHHB_4033_MONOMER or MetaCyc_GHHB_4034_MONOMER or MetaCyc_GHHB_4129_MONOMER or MetaCyc_GHHB_4130_MONOMER.
- H(+) + 2-methyl-3-oxosuccinate(2-) ⇌ CO(2) + 2-oxobutanoate in the intracellular. methyloxaloacetate carboxy-lyase (2-oxobutanoate-forming) (EC 1.1.1.n5, 4.1.1.3), no gene assigned.
- CoA + itaconate(2-) + ATP ⇌ itaconyl-CoA(5-) + ADP + phosphate in the intracellular. Itaconate:CoA ligase (ADP-forming) (EC 6.2.1.5), encoded by EcSMS35_0740 or EcSMS35_0741.
- pyruvate + acetate ⇌ L-citramalate(2-) in the intracellular. (2S)-2-hydroxy-2-methylbutanedioate pyruvate-lyase (acetate-forming) (EC 4.1.3.22), no gene assigned.
- L-citramalate(2-) ⇌ mesaconate + H2O in the intracellular. (S)-2-Methylmalate hydro-lyase (EC 4.2.1.34), no gene assigned.
- mesaconate + NH4(+) ⇌ threo-3-methyl-L-aspartate(1-) in the intracellular. L-threo-3-Methylaspartate ammonia-lyase (EC 4.3.1.2), encoded by EcSMS35_0749 or MetaCyc_GHHB_747_MONOMER.
- L-glutamate ⇌ threo-3-methyl-L-aspartate(1-) in the intracellular. L-threo-3-Methylaspartate carboxy-aminomethylmutase (EC 5.4.99.1), encoded by EcSMS35_0752 or MetaCyc_GHHB_749_MONOMER or MetaCyc_GHHB_748_MONOMER or MetaCyc_GHHB_750_MONOMER.
- H(+) + threo-3-methyl-L-aspartate(1-) + 2-oxoglutarate ⇌ H(+) + 2-methyl-3-oxosuccinate(2-) + L-glutamate in the intracellular. R04269, no gene assigned.

Genes: EcSMS35_0076, EcSMS35_0077, EcSMS35_0078, EcSMS35_0083, EcSMS35_0084, EcSMS35_4037, EcSMS35_4038, EcSMS35_4134, EcSMS35_4135, MetaCyc_GHHB_83_MONOMER, MetaCyc_GHHB_84_MONOMER, MetaCyc_GHHB_4033_MONOMER, MetaCyc_GHHB_4034_MONOMER, MetaCyc_GHHB_4129_MONOMER, MetaCyc_GHHB_4130_MONOMER, EcSMS35_0752, MetaCyc_GHHB_749_MONOMER, MetaCyc_GHHB_748_MONOMER, MetaCyc_GHHB_750_MONOMER, EcSMS35_0749, MetaCyc_GHHB_747_MONOMER, EcSMS35_0740, EcSMS35_0741